One subsystem of AGORA2 Enterococcus faecalis B2488, a genome-scale metabolic model of Enterococcus faecalis B2488, version 2.01: 4 reactions and 4 genes.

- Acetoacetate + ATP + CoA => Acetoacetyl-CoA + AMP + Diphosphate in the cytosol. Acetoacetyl Coenzyme A:Acetate Coa-Transferase (EC 6.2.1.16), encoded by S9W_RS06415 and unknown gene.
- 2-Oxobutanoate + CoA => Formate + Propanoyl-CoA in the cytosol. 2-Oxobutanoate formate lyase (EC 2.3.1.54), encoded by S9W_RS12065.
- phosphate + Propanoyl-CoA => CoA + Propanoyl phosphate in the cytosol. Phosphate acetyltransferase (EC 2.3.1.8), encoded by S9W_RS08760.
- ADP + Propanoyl phosphate <=> ATP + Propionate in the cytosol. Propionate kinase (EC 2.7.2.1), encoded by S9W_RS13795.

Genes: S9W_RS06415, S9W_RS12065, S9W_RS13795, S9W_RS08760

Subsystem: Propanoate metabolism